# Phosphotransferase system (PTS) - Klebsiella pneumoniae CG43
KEGG pathway kpi02060
Organism: Klebsiella pneumoniae CG43 (Prokaryotes > Bacteria > Enterobacteria > Klebsiella)
The steps and any description are KEGG's general ones. This genome's genes are matched to them by orthology.
Class: Environmental Information Processing > Membrane transport

## Interactions and regulation (reference wiring, genes placed by orthology)
* Key: -> activation, -| inhibition, => induced expression, =| repressed expression, --- binding, -+- dissociation, ..> indirect effect, -/- lost interaction, ... state change.
* D364_14080 [ptsI] -> D364_14075 [ptsH] (phosphorylation)
* D364_14075 [ptsH] -> the complex of D364_14085 [crr] + D364_05705 [ptsG]; D364_03665 [nagE]; the complex of D364_07420 [malX] + D364_14085 [crr]; D364_02645 [scrA]; D364_13130 [bglF]; the complex of D364_15555 [ascF] + D364_14085 [crr]; the complex of D364_23655 [treB] + D364_14085 [crr]; the complex of murP + D364_14085 [crr]; the complex of D364_06380 [celB] group (D364_06380 [celB], D364_15660 [celB], D364_15670 [celB], D364_16500 [celB], D364_20730 [celB], D364_23645 [celB], D364_24595 [celB]) + D364_06375 [celA] group (D364_06375 [celA], D364_15665 [celA], D364_20725 [celA], D364_22250 [celA], D364_23635 [celA]) + D364_06385 [celC] group (D364_06385 [celC], D364_15675 [celC], D364_20735 [celC], D364_22245 [celC]); D364_08610 [cmtB]/D364_20150 [mtlA]; the complex of D364_11865 [manZ] + D364_11860 [manY] + D364_02890 [manXa]/D364_11855 [manX]; the complex of D364_22425 [sorM] + D364_22430 [sorA] + D364_22435 [sorB] + D364_22440 [sorF]; the complex of srlE + D364_05830 [srlB]/D364_15495 [srlB] + srlA; gatC; the complex of D364_01790 [ulaA]/D364_08945 [ulaA]/D364_23325 [ulaA] + D364_01800 [ulaC]/D364_08955 [ulaC]/D364_23335 [ulaC] + D364_01795 [ulaB]/D364_08950 [ulaB]/D364_23330 [ulaB]; the complex of D364_02875 [gfrD]/D364_24520 [gfrD] + D364_02880 [gfrC]/D364_24515 [gfrC] + D364_02885 [gfrB]/D364_24510 [gfrB] + D364_24505 [gfrA] (phosphorylation)
* The complex of D364_14085 [crr] + D364_05705 [ptsG] is linked to D-Glucose 6-phosphate (relation type not given)
* The complex of D364_11865 [manZ] + D364_11860 [manY] + D364_02890 [manXa]/D364_11855 [manX] is linked to D-Mannose 6-phosphate (relation type not given)
* D364_03665 [nagE] is linked to N-Acetyl-D-glucosamine 6-phosphate (relation type not given)
* The complex of D364_07420 [malX] + D364_14085 [crr] is linked to Maltose 6'-phosphate/D-Glucose 6-phosphate (relation type not given)
* The complex of D364_02875 [gfrD]/D364_24520 [gfrD] + D364_02880 [gfrC]/D364_24515 [gfrC] + D364_02885 [gfrB]/D364_24510 [gfrB] + D364_24505 [gfrA] is linked to Fructoselysine 6-phosphate/Glucoselysine-6-phosphate (relation type not given)
* The complex of D364_22425 [sorM] + D364_22430 [sorA] + D364_22435 [sorB] + D364_22440 [sorF] is linked to Sorbose 1-phosphate (relation type not given)
* D364_13130 [bglF] is linked to Arbutin 6-phosphate/Salicin 6-phosphate (relation type not given)
* D364_02645 [scrA] is linked to Sucrose 6-phosphate (relation type not given)
* The complex of D364_15555 [ascF] + D364_14085 [crr] is linked to Arbutin 6-phosphate/Salicin 6-phosphate/6-Phospho-beta-D-glucosyl-(1,4)-D-glucose (relation type not given)
* The complex of murP + D364_14085 [crr] is linked to N-Acetylmuramic acid 6-phosphate (relation type not given)
* The complex of D364_23655 [treB] + D364_14085 [crr] is linked to alpha,alpha'-Trehalose 6-phosphate (relation type not given)
* gatC is linked to Galactitol 1-phosphate (relation type not given)
* The complex of srlE + D364_05830 [srlB]/D364_15495 [srlB] + srlA is linked to Sorbitol 6-phosphate (relation type not given)
* D364_08610 [cmtB]/D364_20150 [mtlA] is linked to D-Mannitol 1-phosphate (relation type not given)
* The complex of D364_01790 [ulaA]/D364_08945 [ulaA]/D364_23325 [ulaA] + D364_01800 [ulaC]/D364_08955 [ulaC]/D364_23335 [ulaC] + D364_01795 [ulaB]/D364_08950 [ulaB]/D364_23330 [ulaB] is linked to L-Ascorbate 6-phosphate (relation type not given)
* The complex of D364_06380 [celB] group + D364_06375 [celA] group + D364_06385 [celC] group is linked to N,N'-Diacetylchitobiose 6'-phosphate/6-Phospho-beta-D-glucosyl-(1,4)-D-glucose (relation type not given)
* D364_14080 [ptsI] -> D364_13240 [fruB]/D364_14075 [ptsH] (phosphorylation)
* D364_13240 [fruB]/D364_14075 [ptsH] -> D364_08925 [fruA] group (D364_08925 [fruA], D364_13230 [fruA], D364_08930 [fruAb], D364_08935 [fruB]) (phosphorylation)
* D-Glucose is linked to the complex of D364_14085 [crr] + D364_05705 [ptsG] (relation type not given)
* D-Mannose is linked to the complex of D364_11865 [manZ] + D364_11860 [manY] + D364_02890 [manXa]/D364_11855 [manX] (relation type not given)
* fruK is linked to beta-D-Fructose 1,6-bisphosphate (relation type not given)
* N-Acetyl-D-glucosamine is linked to D364_03665 [nagE] (relation type not given)
* Maltose/D-Glucose is linked to the complex of D364_07420 [malX] + D364_14085 [crr] (relation type not given)
* Sorbose is linked to the complex of D364_22425 [sorM] + D364_22430 [sorA] + D364_22435 [sorB] + D364_22440 [sorF] (relation type not given)
* Fructoselysine/Glucoselysine is linked to the complex of D364_02875 [gfrD]/D364_24520 [gfrD] + D364_02880 [gfrC]/D364_24515 [gfrC] + D364_02885 [gfrB]/D364_24510 [gfrB] + D364_24505 [gfrA] (relation type not given)
* D364_16435 [ptsP] -> D364_18560 [ptsO] (phosphorylation)
* D364_18560 [ptsO] -> D364_18550 [ptsN] (phosphorylation)
* Sucrose is linked to D364_02645 [scrA] (relation type not given)
* Arbutin/Salicin is linked to D364_13130 [bglF] (relation type not given)
* Arbutin/Salicin/Cellobiose is linked to the complex of D364_15555 [ascF] + D364_14085 [crr] (relation type not given)
* Nitrogen is linked to D364_18550 [ptsN] (relation type not given)
* alpha,alpha-Trehalose is linked to the complex of D364_23655 [treB] + D364_14085 [crr] (relation type not given)
* N-Acetylmuramate is linked to the complex of murP + D364_14085 [crr] (relation type not given)
* D-Sorbitol is linked to the complex of srlE + D364_05830 [srlB]/D364_15495 [srlB] + srlA (relation type not given)
* Galactitol is linked to gatC (relation type not given)
* Mannitol is linked to D364_08610 [cmtB]/D364_20150 [mtlA] (relation type not given)
* Ascorbate is linked to the complex of D364_01790 [ulaA]/D364_08945 [ulaA]/D364_23325 [ulaA] + D364_01800 [ulaC]/D364_08955 [ulaC]/D364_23335 [ulaC] + D364_01795 [ulaB]/D364_08950 [ulaB]/D364_23330 [ulaB] (relation type not given)
* Cellobiose/Chitobiose is linked to the complex of D364_06380 [celB] group + D364_06375 [celA] group + D364_06385 [celC] group (relation type not given)

## Genes
* D364_14080: phosphoenolpyruvate-protein phosphotransferase [K08483; EC 2.7.3.9]
* D364_14075: PTS sugar transporter [K02784]
* D364_14085: PTS glucose transporter subunit IIA [K02777; EC 2.7.1.-]
* D364_05705: PTS glucose transporter subunit IIBC [K02779; EC 2.7.1.199]
* D364_03665: PTS N-acetylglucosamine transporter subunit IIABC [K02804; EC 2.7.1.193]
* D364_07420: PTS maltose transporter subunit IICB [K02791; EC 2.7.1.199, 2.7.1.208]
* D364_02645: PTS sugar transporter [K02810; EC 2.7.1.211]
* D364_13130: PTS beta-glucoside transporter subunit IIABC [K02757; EC 2.7.1.-]
* D364_15555: PTS cellobiose transporter subunit IIBC [K02753; EC 2.7.1.-]
* D364_08625: PTS glucose transporter subunit IIBC [K02750; EC 2.7.1.208, 2.7.1.-]
* D364_20515: PTS glucose transporter subunit IIBC [K02750; EC 2.7.1.208, 2.7.1.-]
* D364_20890: PTS alpha-glucoside transporter subunit IIBC [K02750; EC 2.7.1.208, 2.7.1.-]
* D364_23655: PTS maltose transporter subunit IIBC [K02819; EC 2.7.1.201]
* murP (D364_20670): PTS N-acetylmuramic acid transporter subunit IIBC [K11192; EC 2.7.1.192]
* D364_08610: PTS sugar transporter subunit IIA [K02798; EC 2.7.1.197]
* D364_20150: PTS mannitol transporter subunit IIABC [K02800; EC 2.7.1.197]
* D364_06385: PTS N'-diacetylchitobiose transporter subunit IIA [K02759; EC 2.7.1.196, 2.7.1.205]
* D364_15675: molecular chaperone TorD [K02759; EC 2.7.1.196, 2.7.1.205]
* D364_20735: molecular chaperone TorD [K02759; EC 2.7.1.196, 2.7.1.205]
* D364_22245: PTS lactose transporter subunit IIA [K02759; EC 2.7.1.196, 2.7.1.205]
* D364_06375: PTS N'-diacetylchitobiose transporter subunit IIB [K02760; EC 2.7.1.196, 2.7.1.205]
* D364_15665: PTS cellobiose transporter subunit IIB [K02760; EC 2.7.1.196, 2.7.1.205]
* D364_20725: PTS lactose transporter subunit IIB [K02760; EC 2.7.1.196, 2.7.1.205]
* D364_22250: PTS lactose transporter subunit IIB [K02760; EC 2.7.1.196, 2.7.1.205]
* D364_23635: PTS lactose transporter subunit IIB [K02760; EC 2.7.1.196, 2.7.1.205]
* D364_06380: PTS N'-diacetylchitobiose transporter subunit IIC [K02761]
* D364_15660: cytochrome C biogenesis protein CcmF [K02761]
* D364_15670: cytochrome C biogenesis protein CcmF [K02761]
* D364_16500: PTS lactose transporter subunit IIC [K02761]
* D364_20730: cytochrome C biogenesis protein CcmF [K02761]
* D364_23645: PTS cellobiose transporter subunit IIC [K02761]
* D364_24595: cytochrome C biogenesis protein CcmF [K02761]
* D364_02890: PTS mannose transporter subunit IIAB [K02793; EC 2.7.1.191]
* D364_11855: PTS mannose transporter subunit IIAB [K02794; EC 2.7.1.191]
* D364_11860: PTS mannose transporter subunit IIC [K02795]
* D364_11865: PTS mannose transporter subunit IID [K02796]
* D364_24505: PTS sugar transporter [K19506; EC 2.7.1.-]
* D364_02885: PTS mannose transporter subunit IIAB [K19507; EC 2.7.1.-]
* D364_24510: PTS sugar transporter [K19507; EC 2.7.1.-]
* D364_02880: PTS sugar transporter [K19508]
* D364_24515: PTS sugar transporter [K19508]
* D364_02875: PTS mannose transporter subunit IID [K19509]
* D364_24520: PTS mannose transporter subunit IID [K19509]
* D364_22440: PTS sorbose transporter subunit IIA [K02812; EC 2.7.1.206]
* D364_22435: PTS friuctose transporter subunit IIB [K02813; EC 2.7.1.206]
* D364_22430: PTS mannose transporter subunit IIC [K02814]
* D364_22425: PTS mannose transporter subunit IID [K02815]
* D364_05830: PTS fructose transporter subunit IIA [K02781; EC 2.7.1.198]
* D364_15495: PTS sorbitol transporter subunit IIA [K02781; EC 2.7.1.198]
* srlE (D364_15490): PTS sorbitol transporter subunit IIB [K02782; EC 2.7.1.198]
* srlA (D364_15485): PTS sorbitol transporter subunit IIC [K02783]
* gatC (D364_01280): PTS galactitol transporter subunit IIC [K02775]
* D364_01800: PTS sugar transporter subunit IIA [K02821; EC 2.7.1.194]
* D364_08955: PTS ascorbate transporter subunit IIA [K02821; EC 2.7.1.194]
* D364_23335: PTS ascorbate transporter subunit IIA [K02821; EC 2.7.1.194]
* D364_01795: PTS mannose transporter subunit IIA [K02822; EC 2.7.1.194]
* D364_08950: PTS ascorbate transporter subunit IIB [K02822; EC 2.7.1.194]
* D364_23330: PTS ascorbate transporter subunit IIB [K02822; EC 2.7.1.194]
* D364_01790: PTS beta-glucoside transporter subunit IIBC [K03475]
* D364_08945: PTS beta-glucoside transporter subunit IIBC [K03475]
* D364_23325: PTS ascorbate transporter subunit IIC [K03475]
* D364_13240: PTS fructose transporter subunit IIA [K11183; EC 2.7.1.202]
* D364_08925: PTS fructose transporter subunit IIC [K02770; EC 2.7.1.202]
* D364_13230: PTS fructose transporter subunit IIBC [K02770; EC 2.7.1.202]
* D364_08930: PTS fructose transporter subunit IIB [K02769; EC 2.7.1.202]
* D364_08935: FrvA [K02768; EC 2.7.1.202]
* fruK (D364_13235): 1-phosphofructokinase [K00882; EC 2.7.1.56]
* D364_16435: phosphoenolpyruvate-protein phosphotransferase [K08484; EC 2.7.3.9]
* D364_18560: phosphohistidinoprotein-hexose phosphotransferase [K08485]
* D364_18550: PTS sugar transporter subunit IIA [K02806; EC 2.7.1.-]
